One subsystem of Path2Models BMID000000142226, a genome-scale metabolic model of Azoarcus sp. KH32C: 14 reactions and 18 genes.
The model assigns no subsystems; reactions are grouped by the KEGG pathway of their KEGG reaction, so a group may be only a fragment of its pathway. Arrows are two-way because the pipeline did not curate directions.

- H(+) + 6-O-phosphono-D-glucono-1,5-lactone + NADPH <-> NADP(+) + beta-D-glucose 6-phosphate(2-) in the intracellular. D-glucose-6-phosphate:NADP+ 1-oxidoreductase (EC 1.1.1.49), encoded by AZKH_2688 or AZKH_2715.
- CO(2) + 2-oxoglutarate + NADPH <-> NADP(+) + isocitrate(3-) in the intracellular. Isocitrate:NADP+ oxidoreductase (decarboxylating) (EC 1.1.1.42), encoded by AZKH_1230 or AZKH_1231.
- H(+) + 5'-S-methyl-5'-thioadenosine + spermine(4+) <-> spermidine(3+) + S-adenosylmethioninaminium in the intracellular. S-adenosylmethioninamine:spermidine 3-aminopropyltransferase (EC 2.5.1.16, 2.5.1.22), encoded by AZKH_1486 or AZKH_4604.
- H(+) + spermidine(3+) + 5'-S-methyl-5'-thioadenosine <-> putrescine + S-adenosylmethioninaminium in the intracellular. S-adenosylmethioninamine:putrescine 3-aminopropyltransferase (EC 2.5.1.16), encoded by AZKH_1486 or AZKH_4604.
- H(+) + 5'-S-methyl-5'-thioadenosine + aminopropylcadaverine <-> S-adenosylmethioninaminium + cadaverine in the intracellular. S-adenosylmethioninamine:cadaverine 3-aminopropyltransferase (EC 2.5.1.16), encoded by AZKH_1486 or AZKH_4604.
- H2O + R-S-Glutathione <-> H(+) + R-S-Cysteinylglycine + L-glutamate in the intracellular. (5-Glutamyl)-peptide:amino-acid 5-glutamyltransferase (EC 2.3.2.2), encoded by AZKH_3178.
- H2O + R-S-Cysteinylglycine <-> S-alkyl-L-cysteine + glycine in the intracellular. R04951 (EC 3.4.11.1, 3.4.11.2, 3.4.11.23, 3.4.13.-), encoded by AZKH_3462 or AZKH_1645 or AZKH_2670.
- H(+) + glutathione + ADP + phosphate <-> glycine + ATP + L-gamma-glutamyl-L-cysteinate(1-) in the intracellular. gamma-L-glutamyl-L-cysteine:glycine ligase (ADP-forming) (EC 6.3.2.3), encoded by AZKH_4436.
- H(+) + L-gamma-glutamyl-L-cysteinate(1-) + ADP + phosphate <-> ATP + L-cysteine zwitterion + L-glutamate in the intracellular. L-glutamate:L-cysteine gamma-ligase (ADP-forming) (EC 6.3.2.2), encoded by AZKH_4437.
- H2O + L-cysteinylglycine <-> glycine + L-cysteine zwitterion in the intracellular. L-cysteinylglycine dipeptidase (EC 3.4.11.1, 3.4.11.2, 3.4.11.23, 3.4.13.-, 3.4.13.18, 3.4.13.3), encoded by AZKH_3462 or AZKH_1645 or AZKH_2670.
- H2O + glutathione <-> L-cysteinylglycine + L-glutamate in the intracellular. glutathione gamma-glutamylaminopeptidase (EC 2.3.2.2, 3.4.11.4, 3.4.19.13), encoded by AZKH_3178.
- H(+) + an L-amino acid + glutathione <-> 5-L-glutamyl amino acid + L-cysteinylglycine in the intracellular. glutathione:L-amino-acid 5-glutamyltransferase (EC 2.3.2.2), encoded by AZKH_3178.
- hexyl group + R-S-Glutathione <-> glutathione + RX in the intracellular. RX:glutathione R-transferase (EC 2.5.1.18), encoded by AZKH_0430 or AZKH_0872 or AZKH_4333 or AZKH_p0089 or AZKH_p0413.
- hydrogen peroxide + 2 glutathione <-> glutathione disulfide(2-) + 2 H2O in the intracellular. glutathione:hydrogen-peroxide oxidoreductase (EC 1.11.1.9), encoded by AZKH_1550.

Subsystem: Glutathione metabolism